No description (dengxiao01/model_contorl): genome-scale metabolic model of Haemophilus influenzae Rd KW20
File rhea_HAEIN.COBRA-sbml3.xml in the GitHub repository dengxiao01/model_contorl.
Description: No description
Organism: Haemophilus influenzae (strain ATCC 51907 / DSM 11121 / KW20 / Rd) (Strain: ATCC 51907 / DSM 11121 / KW20 / Rd)
Lineage: Bacteria, Proteobacteria, Gammaproteobacteria, Pasteurellales, Pasteurellaceae, Haemophilus

The model has 571 reactions, 784 metabolites and 547 genes. Metabolites by compartment: generic compartment 1 780, generic compartment 2 4.
The model file names no subsystems; reactions are grouped by the subsystem or pathway that their identifiers have in BiGG, VMH, KEGG or MetaCyc, so a group may be only a fragment of its pathway.

Subsystems (reactions, genes):
- Reactions with no subsystem: 234, 234
- Cofactor and Prosthetic Group Biosynthesis: 41, 39
- Nucleotide Salvage Pathway: 28, 24
- Alternate Carbon Metabolism: 21, 21
- Purine and Pyrimidine Biosynthesis: 15, 13
- Tyrosine, Tryptophan, and Phenylalanine Metabolism: 12, 14
- Cell Envelope Biosynthesis: 11, 10
- Histidine metabolism: 10, 10
- Arginine and proline metabolism: 9, 9
- Glycolysis / Gluconeogenesis: 9, 10
- Threonine and Lysine Metabolism: 8, 8
- Lipopolysaccharide biosynthesis: 8, 7
- Pentose phosphate pathway: 7, 7
- Purine metabolism: 6, 8
- Pyruvate metabolism: 5, 5
- Glycine, serine and threonine metabolism: 5, 6
- Riboflavin metabolism: 5, 4
- Alanine and Aspartate Metabolism: 5, 5
- Methionine Metabolism: 4, 4
- Folate Metabolism: 4, 3
- Valine, leucine, and isoleucine metabolism: 4, 5
- One carbon pool by folate: 4, 3
- Citric Acid Cycle: 3, 4
- Peptidoglycan biosynthesis: 3, 3
- D-erythronate degradation II: 3, 3
- L-threonate degradation: 3, 3
- Glutamate metabolism: 2, 3
- Methylglyoxal Metabolism: 2, 2
- Glycine and Serine Metabolism: 2, 2
- Anaplerotic Reactions: 2, 2
- Phenylalanine, tyrosine and tryptophan biosynthesis: 2, 2
- Pentose and glucuronate interconversions: 2, 2
- Lysine biosynthesis: 2, 2
- Amino acid metabolism: Lysine biosynthesis: 2, 2
- Thiamine metabolism: 2, 2
- Cysteine and methionine metabolism: 2, 2
- Calvin-Benson-Bassham cycle: 2, 2
- Ubiquinone and other terpenoid-quinone biosynthesis: 2, 2
- Folate biosynthesis: 2, 2
- Lipopolysaccharide Biosynthesis / Recycling: 2, 2
- Galactose metabolism: 2, 2
- Biosynthesis of steroids: 2, 2
- Methane metabolism: 2, 2
- Valine, leucine and isoleucine degradation;Valine, leucine and isoleucine biosynthesis: 2, 1
- Cysteine Metabolism: 2, 2
- ROS Detoxification: 2, 2
- Glutamate metabolism;Nitrogen metabolism: 1, 1
- Glutamate metabolism;Nitrogen metabolism;Arginine and proline metabolism: 1, 1
- Glyoxylate Metabolism: 1, 1
- Nitrogen metabolism: 1, 1
- Glycine, serine and threonine metabolism;Lysine biosynthesis: 1, 1
- Amino acid metabolism: Homoserine biosynthesis: 1, 1
- Carbon fixation;Pyruvate metabolism: 1, 1
- Amino Acid Metabolism: 1, 1
- Glycolysis/Gluconeogenesis/Entner-Doudoroff pathway: 1, 1
- Amino acids and related molecules: 1, 1
- Valine, leucine and isoleucine biosynthesis: 1, 1
- UREA CYCLE: 1, 3
- Transport: 1, 1
- formaldehyde oxidation II (glutathione-dependent): 1, 1
- enterobacterial common antigen biosynthesis: 1, 1
- 8-oxo-(d)GTP detoxification I: 1, 1
- N6-L-threonylcarbamoyladenosine37-modified tRNA biosynthesis: 1, 1
- superpathway of fucose and rhamnose degradation: 1, 1
- thiamine diphosphate biosynthesis I (E. coli): 1, 1
- L-glutamate degradation V (via hydroxyglutarate): 1, 1
- guanylyl molybdenum cofactor biosynthesis: 1, 1
- terminal O-glycans residues modification (via type 2 precursor disaccharide): 1, 1
- Pyruvate metabolism/TCA Reactions: 1, 1
- pyrimidine deoxyribonucleotides de novo biosynthesis II: 1, 1
- molybdenum cofactor biosynthesis: 1, 1
- CDP-diacylglycerol biosynthesis III: 1, 1
- anhydromuropeptides recycling II: 1, 1
- 5-(carboxymethoxy)uridine biosynthesis: 1, 1
- Glutathione metabolism: 1, 3
- Starch and sucrose metabolism: 1, 1
- Oxidative Phosphorylation: 1, 1
- Nucleotide Metabolism: 1, 1
- S-adenosyl-L-methionine cycle I: 1, 1
- Selenoamino acid metabolism: 1, 1
- Amino acid metabolism: Glycine, Serine and Threonine metabolism: 1, 1
- D-Glutamine and D-glutamate metabolism: 1, 1
- Glyoxylate and dicarboxylate metabolism: 1, 1
- ribose phosphorylation: 1, 1
- Amino sugar and nucleotide sugar metabolism: 1, 1
- Transport, extracellular: 1, 1
- Sulfite metabolism: 1, 1
- pyridoxal 5'-phosphate biosynthesis II: 1, 2
- superpathway of (Kdo)2-lipid A biosynthesis: 1, 1
- Nucleotide sugar metabolism: 1, 1
- Biotin metabolism: 1, 1
- Biomass and maintenance functions: 1, 16
- D-threonate degradation: 1, 1
- D-erythronate degradation I: 1, 1
- Pantothenate and CoA biosynthesis: 1, 1
- Purine metabolism (De novo): 1, 1
- Cysteine metabolism;Sulfur metabolism: 1, 1
- TCA cycle;CO2 fixation: 1, 2
- Murein Recycling: 1, 1
- Tryptophan metabolism: 1, 1
- Membrane Lipid Metabolism: 1, 1
- Cofactor and Prosthetic Group Biosynthesis, Pantothenate and CoA Biosynthesis: 1, 1
- Biosynthesis of steroids: Terpenoid backbone synthesis: 1, 1
- reductive TCA cycle II: 1, 1
- 5'-deoxyadenosine degradation II: 1, 1
- Alanine and aspartate metabolism;Glycine, serine and threonine metabolism: 1, 1
- Valine, leucine and isoleucine degradation: 1, 1
- Terpenoid backbone biosynthesis: 1, 1
- Nicotinate and nicotinamide metabolism: 1, 1
- Glycerophospholipid metabolism: 1, 1